One subsystem of 115711.10 (emmamglass/Bacterial_Pathogens_GENRE_Database), a genome-scale metabolic model of Chlamydia pneumoniae AR39: 21 reactions and 22 genes.
The model file names no subsystems; reactions are grouped by the subsystem or pathway that their identifiers have in BiGG, VMH, KEGG or MetaCyc, so a group may be only a fragment of its pathway.
The model names genes by KEGG entries, such as cpn:CPn0931. These are probably homologs, not this organism's own genes.

- tRNA(Lys) + ATP + L-Lysine <=> L-Lysyl-tRNA + PPi + AMP in the cytosol. L-Lysine:tRNALys ligase (AMP-forming) (EC 6.1.1.6), encoded by cpn:CPn0931.
- L-Threonine + tRNA(Thr) + ATP <=> L-Threonyl-tRNA(Thr) + PPi + AMP + 2 H+ in the cytosol. L-Threonine:tRNA(Thr) ligase (AMP-forming) (EC 6.1.1.3), encoded by cpn:CPn0806.
- tRNA(Pro) + L-Proline + ATP <=> L-Prolyl-tRNA(Pro) + PPi + AMP + 2 H+ in the cytosol. L-Proline:tRNA(Pro) ligase (AMP-forming) (EC 6.1.1.15), encoded by cpn:CPn0500.
- L-Isoleucine + tRNA(Ile) + ATP <=> L-Isoleucyl-tRNA(Ile) + PPi + AMP + H+ in the cytosol. Isoleucyl-tRNA synthetase (EC 6.1.1.5), encoded by gxl:H845_2502 or cpa:CP_0665.
- L-Leucine + tRNA(Leu) + ATP <=> L-Leucyl-tRNA + PPi + AMP + H+ in the cytosol. L-Leucine:tRNA(Leu) ligase (AMP-forming) (EC 6.1.1.4), encoded by cpn:CPn0153.
- tRNA(Ala) + ATP + L-Alanine <=> L-Alanyl-tRNA + PPi + AMP + H+ in the cytosol. Alanine---Trna Ligase (EC 6.1.1.7), encoded by cpn:CPn0892.
- tRNA(Asp) + ATP + L-Aspartate <=> L-Aspartyl-tRNA(Asp) + PPi + AMP + H+ in the cytosol. Aspartyl-tRNA synthetase (EC 6.1.1.12, 6.1.1.23), encoded by cpn:CPn0662.
- L-Histidine + tRNA(His) + ATP <=> L-Histidyl-tRNA(His) + PPi + AMP + H+ in the cytosol. Histidyl-tRNA synthetase (EC 6.1.1.21), encoded by cpn:CPn0663.
- tRNA(Cys) + ATP + L-Cysteine <=> L-Cysteinyl-tRNA(Cys) + PPi + AMP + H+ in the cytosol. L-Cysteine:tRNA(Cys) ligase (AMP-forming) (EC 6.1.1.16), encoded by cpn:CPn0932.
- tRNA(Gly) + ATP + Glycine <=> Glycyl-tRNA(Gly) + PPi + AMP + H+ in the cytosol. Glycine:tRNA(Gly) ligase (AMP-forming) (EC 6.1.1.14), encoded by cpa:CP_0913.
- tRNA(Ser) + ATP + L-Serine <=> L-Seryl-tRNA(Ser) + PPi + AMP + 2 H+ in the cytosol. L-Serine:tRNA(Ser) ligase (AMP-forming) (EC 6.1.1.11), encoded by cpn:CPn0870.
- tRNA(Arg) + ATP + L-Arginine <=> L-Arginyl-tRNA + PPi + AMP + H+ in the cytosol. Arginyl-tRNA synthetase (EC 6.1.1.19), encoded by cpn:CPn0570.
- tRNA(Phe) + ATP + L-Phenylalanine <=> L-Phenylalanyl-tRNA(Phe) + PPi + AMP + H+ in the cytosol. L-Phenylalanine:tRNA(Ala) ligase (AMP-forming) (EC 6.1.1.20), encoded by cpn:CPn0993 or cpa:CP_0154.
- L-Tryptophan + tRNA(Trp) + ATP <=> L-Tryptophanyl-tRNA(Trp) + PPi + AMP + H+ in the cytosol. L-Tryptophan -tRNA(Trp) ligase (AMP-forming) (EC 6.1.1.2), encoded by cpn:CPn0802.
- tRNA(Val) + ATP + L-Valine <=> L-Valyl-tRNA(Val) + PPi + AMP + H+ in the cytosol. L-Valine:tRNAVal ligase (AMP-forming) (EC 6.1.1.9), encoded by cpn:CPn0094.
- tRNA(Met) + ATP + L-Methionine <=> PPi + AMP + H+ + L-Methionyl-tRNA in the cytosol. L-Methionine:tRNAMet ligase (AMP-forming) (EC 6.1.1.10), encoded by cpa:CP_0651.
- tRNA(Tyr) + ATP + L-Tyrosine <=> L-Tyrosyl-tRNA(Tyr) + PPi + AMP + H+ in the cytosol. L-Tyrosine:tRNA(Tyr) ligase (AMP-forming) (EC 6.1.1.1), encoded by cpa:CP_0397.
- ATP + L-Asparagine + tRNA(Asn) <=> PPi + AMP + H+ + Asn-tRNA(Asn) in the cytosol. Asparaginyl-Trna Synthetase, Miotchondrial (EC 6.1.1.22), no gene assigned.
- Asn-tRNA(Asn) + ADP + Phosphate + L-Glutamate + 2 H+ <=> Asp-tRNA(Asn) + H2O + ATP + L-Glutamine in the cytosol. Asp-tRNA(Asn):L-glutamine amido-ligase (ADP-forming) (EC 6.3.5.6), encoded by cpn:CPn0003 or cpn:CPn0004 or cpn:CPn0002.
- Glu-tRNA(Gln) + H2O + ATP + L-Glutamine <=> Gln-tRNA(Gln) + ADP + Phosphate + L-Glutamate + H+ in the cytosol. Glu-Trna(Gln):L-Glutamine Amido-Ligase(Adp-Forming) (EC 6.3.5.7), encoded by cpn:CPn0003 or cpn:CPn0004 or cpn:CPn0002.
- ATP + L-Glutamate + tRNA(Gln) <=> PPi + AMP + Glu-tRNA(Gln) in the cytosol. Glutamate-Trna Ligase (Glutamyl-Trna Synthetase) (Glurs), Putative (EC 6.1.1.24), no gene assigned.

Genes: cpn:CPn0931, cpn:CPn0806, cpn:CPn0500, gxl:H845_2502, cpa:CP_0665, cpn:CPn0153, cpn:CPn0892, cpn:CPn0662, cpn:CPn0003, cpn:CPn0004, cpn:CPn0002, cpn:CPn0663, cpn:CPn0932, cpa:CP_0913, cpn:CPn0870, cpn:CPn0570, cpn:CPn0993, cpa:CP_0154, cpn:CPn0802, cpn:CPn0094, cpa:CP_0651, cpa:CP_0397

Subsystem: Aminoacyl-tRNA biosynthesis